One subsystem of Path2Models BMID000000140662, a genome-scale metabolic model of Clostridium botulinum (strain Langeland / NCTC 10281 / Type F): 17 reactions and 28 genes.
The model assigns no subsystems; reactions are grouped by the KEGG pathway of their KEGG reaction, so a group may be only a fragment of its pathway. Arrows are two-way because the pipeline did not curate directions.

reaction | equation | compartment | EC | gene rule | PMID
L-tyrosine:2-oxoglutarate aminotransferase | 2-oxoglutarate + L-tyrosine zwitterion ⇌ 3-(4-hydroxyphenyl)pyruvate + L-glutamate | intracellular | 2.6.1.1, 2.6.1.5, 2.6.1.57, 2.6.1.9 | CLI_1096 or CLI_1799 or CLI_2454 or CLI_1653 | -
L-Tyrosine:oxygen oxidoreductase (deaminating) | H(+) + H2O + dioxygen + L-tyrosine zwitterion ⇌ H(+) + NH4(+) + 3-(4-hydroxyphenyl)pyruvate + hydrogen peroxide | intracellular | 1.4.3.2 | CLI_1096 or CLI_1653 or CLI_1799 or CLI_2454 | -
L-tyrosine:pyruvate aminotransferase | pyruvate + L-tyrosine zwitterion ⇌ 3-(4-hydroxyphenyl)pyruvate + L-alanine zwitterion | intracellular | 2.6.1.58 | CLI_1096 or CLI_1653 or CLI_1799 or CLI_2454 | -
L-phenylalanine:pyruvate aminotransferase | pyruvate + L-phenylalanine ⇌ keto-phenylpyruvate + L-alanine zwitterion | intracellular | 2.6.1.58 | CLI_1096 or CLI_1653 or CLI_1799 or CLI_2454 | -
L-Phenylalanine:2-oxoglutarate aminotransferase | 2-oxoglutarate + L-phenylalanine ⇌ keto-phenylpyruvate + L-glutamate | intracellular | 2.6.1.1, 2.6.1.24, 2.6.1.42, 2.6.1.5, 2.6.1.57, 2.6.1.58, 2.6.1.60, 2.6.1.7, 2.6.1.9 | CLI_1653 or CLI_1096 or CLI_1799 or CLI_2454 or MetaCyc_GJIE_1072_MONOMER or MetaCyc_GJIE_1141_MONOMER or MetaCyc_GJIE_1775_MONOMER or MetaCyc_GJIE_2056_MONOMER or MetaCyc_GJIE_2423_MONOMER | -
L-phenylalanine:NAD+ oxidoreductase (deaminating) | H2O + NAD(+) + L-phenylalanine ⇌ H(+) + NADH(2-) + NH4(+) + keto-phenylpyruvate | intracellular | 1.4.1.20, 1.4.1.9 | CLI_1096 or CLI_1653 or CLI_1799 or CLI_2454 | -
shikimate:NAD+ 3-oxidoreductase | H(+) + NADH(2-) + 3-Dehydroshikimate ⇌ shikimate + NAD(+) | intracellular | 1.1.1.-, 1.1.1.25, 1.1.1.282 | CLI_2602 | -
ATP:shikimate 3-phosphotransferase | H(+) + 3-phosphoshikimate + ADP ⇌ ATP + shikimate | intracellular | 2.7.1.71 | CLI_1963 or MetaCyc_GJIE_1938_MONOMER | -
Shikimate:NADP+ 3-oxidoreductase | H(+) + NADPH + 3-Dehydroshikimate ⇌ NADP(+) + shikimate | intracellular | 1.1.1.25, 1.1.1.282 | CLI_2602 or MetaCyc_GJIE_2567_MONOMER | -
Shikimate:pyrroloquinoline-quinone 3-oxidoreductase | 3-Dehydroshikimate + pyrroloquinoline quinol(3-) ⇌ pyrroloquinoline quinone + shikimate | intracellular | 1.1.5.8, 1.1.99.25 | CLI_2602 | -
L-Phenylalanine:oxygen oxidoreductase (deaminating) | H2O + dioxygen + L-phenylalanine ⇌ NH4(+) + keto-phenylpyruvate + hydrogen peroxide | intracellular | 1.4.3.2 | CLI_1096 or CLI_1653 or CLI_1799 or CLI_2454 | -
Phosphoenolpyruvate:D-erythrose-4-phosphate C-(1-carboxyvinyl)transferase (phosphate hydrolysing, 2-carboxy-2-oxoethyl-forming) | H2O + D-erythrose 4-phosphate(2-) + phosphoenolpyruvate ⇌ 7-phospho-2-dehydro-3-deoxy-D-arabino-heptonate + phosphate | intracellular | 2.5.1.54, 4.1.2.15 | CLI_1556 or MetaCyc_GJIE_1533_MONOMER | -
2-Dehydro-3-deoxy-D-arabino-heptonate 7-phosphate phosphate-lyase (cyclyzing) | (-)-3-dehydroquinate + phosphate ⇌ 7-phospho-2-dehydro-3-deoxy-D-arabino-heptonate | intracellular | 4.2.3.4, 4.6.1.3 | CLI_1554 or CLI_2192 or MetaCyc_GJIE_2164_MONOMER or MetaCyc_GJIE_1531_MONOMER | -
5-O-(1-Carboxyvinyl)-3-phosphoshikimate phosphate-lyase (chorismate-forming) | chorismate(2-) + phosphate ⇌ 5-O-(1-carboxylatovinyl)-3-phosphonatoshikimate | intracellular | 4.2.3.5 | CLI_3069 or MetaCyc_GJIE_3035_MONOMER | -
Phosphoenolpyruvate:3-phosphoshikimate 5-O-(1-carboxyvinyl)-transferase | 3-phosphoshikimate + phosphoenolpyruvate ⇌ 5-O-(1-carboxylatovinyl)-3-phosphonatoshikimate + phosphate | intracellular | 2.5.1.19 | CLI_1557 or MetaCyc_GJIE_1534_MONOMER | -
Chorismate pyruvatemutase | chorismate(2-) ⇌ prephenate | intracellular | 5.4.99.5 | CLI_1804 or CLI_3063 or MetaCyc_GJIE_1780_MONOMER | -
3-Dehydroquinate hydro-lyase | H2O + 3-Dehydroshikimate ⇌ (-)-3-dehydroquinate | intracellular | 4.2.1.10 | CLI_1962 or MetaCyc_GJIE_1937_MONOMER | -

Subsystem: Phenylalanine, tyrosine and tryptophan biosynthesis